Path2Models BMID000000142752: Citrate cycle (TCA cycle)
Organism: Chlamydia trachomatis serovar G (strain G/9301)
21 reactions and 21 genes.
The model assigns no subsystems; reactions are grouped by the KEGG pathway of their KEGG reaction, so a group may be only a fragment of its pathway. Arrows are two-way because the pipeline did not curate directions.

reaction | equation | compartment | EC | gene rule | PMID
MNXR5404_i: oxalosuccinate carboxy-lyase (2-oxoglutarate-forming) | H(+) + oxalatosuccinate(3-) ⇌ CO(2) + 2-oxoglutarate | intracellular | 1.1.1.41, 1.1.1.42, 4.1.1.- | - | -
MNXR59171_i: R00621 | 2 H(+) + 2-oxoglutarate + Thiamine diphosphate ⇌ CO(2) + 3-Carboxy-1-hydroxypropyl-ThPP | intracellular | 1.2.4.2 | CTG9301_00285 or CTG9301_00290 or CTG9301_02070 or CTG9301_02935 | -
MNXR59473_i: R03316 | [Dihydrolipoyllysine-residue succinyltransferase] S-succinyldihydrolipoyllysine + Thiamine diphosphate ⇌ 3-Carboxy-1-hydroxypropyl-ThPP + Enzyme N6-(lipoyl)lysine | intracellular | 1.2.4.2 | CTG9301_00285 or CTG9301_00290 or CTG9301_02070 or CTG9301_02935 | -
MNXR59470_i: R03270 | H(+) + [Dihydrolipoyllysine-residue acetyltransferase] S-acetyldihydrolipoyllysine + Thiamine diphosphate ⇌ 2-Hydroxyethyl-ThPP + Enzyme N6-(lipoyl)lysine | intracellular | 1.2.4.1 | CTG9301_01260 or CTG9301_01265 or CTG9301_01270 or CTG9301_02935 | -
MNXR59103_i: pyruvate:thiamin diphosphate acetaldehydetransferase (decarboxylating) | H(+) + H(+) + pyruvate + Thiamine diphosphate ⇌ CO(2) + 2-Hydroxyethyl-ThPP | intracellular | 1.2.4.1, 2.2.1.6, 4.1.1.1 | CTG9301_01260 or CTG9301_01265 or CTG9301_01270 or CTG9301_02935 or MetaCyc_GJU4_259_MONOMER or MetaCyc_GJU4_260_MONOMER or MetaCyc_GJU4_261_MONOMER | -
MNXR55831_i: GTP:oxaloacetate carboxy-lyase (adding GTP;phosphoenolpyruvate-forming) | H(+) + oxaloacetate + GTP ⇌ CO(2) + GDP(2-) + phosphoenolpyruvate | intracellular | 4.1.1.32 | CTG9301_03770 or MetaCyc_GJU4_751_MONOMER | -
MNXR57656_i: ITP:oxaloacetate carboxy-lyase (adding ITP; phosphoenolpyruvate-forming) | H(+) + CO(2) + phosphoenolpyruvate + IDP ⇌ ITP(3-) + oxaloacetate | intracellular | 4.1.1.32, 4.1.1.49 | CTG9301_03770 | -
MNXR59181_i: Succinate:CoA ligase (IDP-forming) | H(+) + phosphate + IDP + succinyl-CoA(5-) ⇌ CoA + succinate(2-) + ITP(3-) | intracellular | 6.2.1.4 | CTG9301_04375 or CTG9301_04380 | -
MNXR4958_i: Succinate:CoA ligase (ADP-forming) | ADP + phosphate + succinyl-CoA(5-) ⇌ CoA + succinate(2-) + ATP | intracellular | 6.2.1.4, 6.2.1.5 | CTG9301_04375 or CTG9301_04380 | -
MNXR55927_i: Succinate:CoA ligase (GDP-forming) | H(+) + CoA + succinate(2-) + GTP ⇌ GDP(2-) + phosphate + succinyl-CoA(5-) | intracellular | 6.2.1.4 | CTG9301_04375 or CTG9301_04380 | -
MNXR15076_i: succinyl-CoA:enzyme N6-(dihydrolipoyl)lysine S-succinyltransferase | dihydrolipoylprotein + succinyl-CoA(5-) ⇌ CoA + [Dihydrolipoyllysine-residue succinyltransferase] S-succinyldihydrolipoyllysine | intracellular | 2.3.1.61 | CTG9301_00290 or CTG9301_02070 or CTG9301_00285 or CTG9301_02935 | -
MNXR3972_i: 2-oxoglutarate:ferredoxin oxidoreductase (decarboxylating) | 2 H(+) + CO(2) + 2 reduced ferredoxin + succinyl-CoA(5-) ⇌ CoA + 2 oxidized ferredoxin + 2-oxoglutarate | intracellular | 1.2.7.3 | CTG9301_00285 or CTG9301_00290 or CTG9301_02070 or CTG9301_02935 | -
MNXR56605_i: pyruvate:ferredoxin 2-oxidoreductase (CoA-acetylating) | H(+) + CO(2) + reduced ferredoxin + acetyl-CoA(4-) ⇌ CoA + oxidized ferredoxin + pyruvate | intracellular | 1.2.7.-, 1.2.7.1 | CTG9301_01260 or CTG9301_01265 or CTG9301_01270 or CTG9301_02935 | -
MNXR35686_i: Succinate:ubiquinone oxidoreductase | succinate(2-) + Ubiquinone ⇌ Ubiquinol + fumarate(2-) | intracellular | 1.3.5.1 | CTG9301_03115 or CTG9301_03120 or CTG9301_03125 or CTG9301_03130 | -
MNXR2338_i: (S)-malate hydro-lyase (fumarate-forming) | H2O + fumarate(2-) ⇌ (S)-malate | intracellular | 4.2.1.2 | CTG9301_04565 | -
MNXR3464_i: (S)-malate:NAD+ oxidoreductase | H(+) + NADH(2-) + oxaloacetate ⇌ NAD(+) + (S)-malate | intracellular | 1.1.1.299, 1.1.1.37, 1.1.1.38 | CTG9301_01945 | -
MNXR60456_i: enzyme N6-(dihydrolipoyl)lysine:NAD+ oxidoreductase | H(+) + NADH(2-) + Enzyme N6-(lipoyl)lysine ⇌ dihydrolipoylprotein + NAD(+) | intracellular | 1.8.1.4 | CTG9301_02935 or CTG9301_00285 or CTG9301_00290 or CTG9301_02070 or CTG9301_01750 or CTG9301_01260 or CTG9301_01265 or CTG9301_01270 | -
MNXR15075_i: acetyl-CoA:enzyme N6-(dihydrolipoyl)lysine S-acetyltransferase | dihydrolipoylprotein + acetyl-CoA(4-) ⇌ CoA + [Dihydrolipoyllysine-residue acetyltransferase] S-acetyldihydrolipoyllysine | intracellular | 2.3.1.12 | CTG9301_01270 or CTG9301_01260 or CTG9301_01265 or CTG9301_02935 | -
MNXR4383_i: ATP:oxaloacetate carboxy-lyase (transphosphorylating;phosphoenolpyruvate-forming) | CO(2) + ADP + phosphoenolpyruvate ⇌ ATP + oxaloacetate | intracellular | 4.1.1.49 | CTG9301_03770 or MetaCyc_GJU4_751_MONOMER | -
MNXR1298_i: acetyl-CoA:oxaloacetate C-acetyltransferase (thioester-hydrolysing) | H2O + acetyl-CoA(4-) + oxaloacetate ⇌ H(+) + CoA + citrate | intracellular | 2.3.3.1, 2.3.3.3, 4.1.3.7 | - | -
MNXR443_i: citrate hydro-lyase (cis-aconitate-forming) | H2O + cis-aconitate(3-) ⇌ citrate | intracellular | 4.2.1.3, 4.2.1.4 | - | -

Genes: CTG9301_01260, CTG9301_01265, CTG9301_01270, CTG9301_02935, MetaCyc_GJU4_259_MONOMER, MetaCyc_GJU4_260_MONOMER, MetaCyc_GJU4_261_MONOMER, CTG9301_00285, CTG9301_00290, CTG9301_02070, CTG9301_01750, CTG9301_03770, MetaCyc_GJU4_751_MONOMER, CTG9301_04375, CTG9301_04380, CTG9301_04565, CTG9301_01945, CTG9301_03115, CTG9301_03120, CTG9301_03125, CTG9301_03130